Cardiolipin Biosynthesis CL(i-12:0/a-25:0/i-22:0/a-25:0) (SMP0051030, PW051938)

Organism: Homo sapiens
Category: Disease

Description
Cardiolipin (CL) is an important component of the inner mitochondrial membrane where it constitutes about 20% of the total lipid composition. It is essential for the optimal function of numerous enzymes that are involved in mitochondrial energy metabolism. (Wikipedia) Cardiolipin biosynthesis occurs mainly in the mitochondria, but there also exists an alternative synthesis route for CDP-diacylglycerol that takes place in the endoplasmic reticulum. This second route may supplement this pathway. All membrane-localized enzymes are coloured dark green in the image. First, dihydroxyacetone phosphate (or glycerone phosphate) from glycolysis is used by the cytosolic enzyme glycerol-3-phosphate dehydrogenase [NAD(+)] to synthesize sn-glycerol 3-phosphate. Second, the mitochondrial outer membrane enzyme glycerol-3-phosphate acyltransferase esterifies an acyl-group to the sn-1 position of sn-glycerol 3-phosphate to form 1-acyl-sn-glycerol 3-phosphate (lysophosphatidic acid or LPA). Third, the enzyme 1-acyl-sn-glycerol-3-phosphate acyltransferase converts LPA into phosphatidic acid (PA or 1,2-diacyl-sn-glycerol 3-phosphate) by esterifying an acyl-group to the sn-2 position of the glycerol backbone. PA is then transferred to the inner mitochondrial membrane to continue cardiolipin synthesis. Fourth, magnesium-dependent phosphatidate cytidylyltransferase catalyzes the conversion of PA into CDP-diacylglycerol. Fifth, CDP-diacylglycerol--glycerol-3-phosphate 3-phosphatidyltransferase synthesizes phosphatidylglycerophosphate (PGP). Sixth, phosphatidylglycerophosphatase and protein-tyrosine phosphatase dephosphorylates PGP to form phosphatidylglycerol (PG). Last, cardiolipin synthase catalyzes the synthesis of cardiolipin by transferring a phosphatidyl group from a second CDP-diacylglycerol to PG. It requires a divalent metal cation cofactor. Newly synthesized cardiolipins undergo remodeling, a process carried out by the enzyme tafazzin. A mutated tafazzin gene disrupts this post-synthetic remodeling and causes Barth syndrome (BTHS), an X-linked human disease (PMID: 16973164). BTHS patients seem to lack acyl specificity and consequently, many potential cardiolipin species can exist (PMID: 16226238).

Steps
1. NADH + Dihydroxyacetone phosphate + Hydrogen Ion => NAD + Glycerol 3-phosphate; catalysed by Glycerol-3-phosphate dehydrogenase [NAD(+)], cytoplasmic (GPD1)
2. Isododecanoyl-CoA + Glycerol 3-phosphate => Coenzyme A + LPA(i-12:0/0:0); catalysed by Glycerol-3-phosphate acyltransferase 1, mitochondrial (GPAM)
3. LPA(i-12:0/0:0) + Anteisopentacosanoyl-CoA => Coenzyme A + PA(i-12:0/a-25:0); catalysed by 1-acyl-sn-glycerol-3-phosphate acyltransferase epsilon (AGPAT5)
4. PA(i-12:0/a-25:0) + Cytidine triphosphate => CDP-DG(i-12:0/a-25:0) + Pyrophosphate; catalysed by Phosphatidate cytidylyltransferase 2 (CDS2); EC 2.7.7.41
5. CDP-DG(i-12:0/a-25:0) + Glycerol 3-phosphate => Cytidine monophosphate + PGP(i-12:0/a-25:0); catalysed by CDP-diacylglycerol--glycerol-3-phosphate 3-phosphatidyltransferase, mitochondrial (PGS1); EC 2.7.8.5
6. Water + PGP(i-12:0/a-25:0) => PG(i-12:0/a-25:0) + Phosphate; catalysed by Phosphatidylglycerophosphatase and protein-tyrosine phosphatase 1 (PTPMT1)
7. PG(i-12:0/a-25:0) + CDP-DG(i-22:0/a-25:0) => CL(i-12:0/a-25:0/i-22:0/a-25:0) + Cytidine monophosphate; catalysed by Cardiolipin synthase (CRLS1)

Linked pathways
Glycolysis via Dihydroxyacetone phosphate

Proteins
Phosphatidate cytidylyltransferase 2 (CDS2, O95674); Cardiolipin synthase (CRLS1, Q9UJA2); CDP-diacylglycerol--glycerol-3-phosphate 3-phosphatidyltransferase, mitochondrial (PGS1, Q32NB8); Glycerol-3-phosphate acyltransferase 1, mitochondrial (GPAM, Q9HCL2); Glycerol-3-phosphate dehydrogenase [NAD(+)], cytoplasmic (GPD1, P21695); Phosphatidylglycerophosphatase and protein-tyrosine phosphatase 1 (PTPMT1, Q8WUK0); 1-acyl-sn-glycerol-3-phosphate acyltransferase epsilon (AGPAT5, Q9NUQ2)

Metabolites
Anteisopentacosanoyl-CoA; CDP-DG(i-12:0/a-25:0); CDP-DG(i-22:0/a-25:0); CL(i-12:0/a-25:0/i-22:0/a-25:0); Coenzyme A; Cytidine monophosphate; Cytidine triphosphate; Dihydroxyacetone phosphate; Glycerol 3-phosphate; Hydrogen Ion; Isododecanoyl-CoA; LPA(i-12:0/0:0); NAD; NADH; PA(i-12:0/a-25:0); PG(i-12:0/a-25:0); PGP(i-12:0/a-25:0); Phosphate; Pyrophosphate; Water

References
PMID 16678169, PMID 21173190, PMID 22409430, PMID 18238778, PMID 16460752, PMID 24549054, PMID 7772607, PMID 14702039, PMID 17974005